A KEGG organism pathway
Organism: Xanthomonas citri subsp. citri Aw12879 (Prokaryotes > Bacteria > other Gammaproteobacteria > Xanthomonas)
Derived from the reference map by orthology, which does not show that the pathway is active here.

Reaction sequence 1 (genes listed for only part of it)
(1) D-Glucose 1-phosphate => ADP-glucose. Reaction R00948. No gene is listed for this step.
(2) ADP-glucose => Amylose. ADP-glucose + Amylose <=> ADP + Amylose (R02421, EC 2.4.1.21). Catalysed by starch synthase: glgA (XCAW_00836).
(3) Amylose <=> Starch (R02110, EC 2.4.1.18). Catalysed by 1,4-alpha-glucan branching enzyme: glgB1 (XCAW_00550), glgB2 (XCAW_00837).
(4) Starch => Maltodextrin. Starch + n H2O <=> (n+1) Maltodextrin (R11261, EC 3.2.1.68). Catalysed by isoamylase: glgX (XCAW_00842), glgX (XCAW_01075).
(5) Maltodextrin <=> 1-alpha-D-[(1->4)-alpha-D-Glucosyl](n-1)-alpha-D-glucopyranoside (R01824, EC 5.4.99.15). Catalysed by (1->4)-alpha-D-glucan 1-alpha-D-glucosylmutase: treY (XCAW_00840).
(6) 1-alpha-D-[(1->4)-alpha-D-Glucosyl](n-1)-alpha-D-glucopyranoside => alpha,alpha-Trehalose. 1-alpha-D-[(1->4)-alpha-D-Glucosyl](n-1)-alpha-D-glucopyranoside + H2O <=> alpha,alpha-Trehalose + Maltodextrin (R11256, EC 3.2.1.141). Catalysed by maltooligosyltrehalose trehalohydrolase: XCAW_00838.

Further reactions
* D-Glucose 1-phosphate => UDP-glucose. UTP + D-Glucose 1-phosphate <=> Diphosphate + UDP-glucose (R00289, EC 2.7.7.9). Catalysed by UTP--glucose-1-phosphate uridylyltransferase: galU (XCAW_01957).
* Starch => D-Glucose 1-phosphate. Starch + Orthophosphate <=> Amylose + D-Glucose 1-phosphate (R02111, EC 2.4.1.1). Catalysed by 4-alpha-glucanotransferase: malQ (XCAW_00839).
* D-Glucose 1-phosphate <=> D-Glucose 6-phosphate (R08639, EC 5.4.2.2). Catalysed by phosphomannomutase / phosphoglucomutase: cpsG (XCAW_00367), xanA (XCAW_04279).
* D-Glucose => D-Glucose 6-phosphate. ATP + D-Glucose <=> ADP + D-Glucose 6-phosphate (R00299, EC 2.7.1.2). Catalysed by glucokinase: glk (XCAW_01752), glk (XCAW_03356), glk (XCAW_03406).
* alpha,alpha-Trehalose => D-Glucose. alpha,alpha-Trehalose + H2O <=> 2 D-Glucose (R00010, EC 3.2.1.28). Catalysed by alpha,alpha-trehalase: treA (XCAW_03977).
* D-Glucose 6-phosphate <=> D-Fructose 6-phosphate (R00771, EC 5.3.1.9). Catalysed by glucose-6-phosphate isomerase: pgi (XCAW_02617).
* UDP-glucose + D-Glucose 6-phosphate => alpha,alpha'-Trehalose 6-phosphate. UDP-glucose + alpha-D-Glucose 6-phosphate <=> UDP + alpha,alpha'-Trehalose 6-phosphate (R02737, EC 2.4.1.15). Catalysed by trehalose 6-phosphate synthase: otsA (XCAW_03501).
* alpha,alpha'-Trehalose 6-phosphate => alpha,alpha-Trehalose. alpha,alpha'-Trehalose 6-phosphate + H2O <=> alpha,alpha-Trehalose + Orthophosphate (R02778, EC 3.1.3.12). Catalysed by trehalose 6-phosphate phosphatase: otsB (XCAW_03499).
* alpha-Maltose 1-phosphate => Amylose. alpha-Maltose 1-phosphate + Amylose(n) <=> Orthophosphate + Amylose(n+2) (R09994, EC 2.4.99.16). Catalysed by starch synthase (maltosyl-transferring): XCAW_00548.
* Cellobiose => D-Glucose. Cellobiose + H2O <=> 2 D-Glucose (R00306, EC 3.2.1.21). Catalysed by beta-glucosidase: bglX (XCAW_00064), bglX (XCAW_02612), bglX (XCAW_02895), bglX (XCAW_03363), bglX (XCAW_04631).
* 6-Phospho-beta-D-glucosyl-(1,4)-D-glucose => D-Glucose 6-phosphate + D-Glucose. 6-Phospho-beta-D-glucosyl-(1,4)-D-glucose + H2O <=> D-Glucose + D-Glucose 6-phosphate (R00839, EC 3.2.1.86). Catalysed by 6-phospho-beta-glucosidase: celF (XCAW_03368).
* Cellulose => Cellodextrin. Cellulose + H2O <=> Cellulose + Cellodextrin (R11307, EC 3.2.1.4). Catalysed by endoglucanase: egl (XCAW_00031), egl (XCAW_00032), bglC (XCAW_00414), XCAW_00752, egl2 (XCAW_02199), bglC (XCAW_03969).
* Cellodextrin => Cellobiose + D-Glucose. Cellodextrin + (n-2) H2O <=> (n-2) D-Glucose + Cellobiose (R02887, EC 3.2.1.21). Catalysed by beta-glucosidase: bglX.
* Cellodextrin <=> Cellobiose (R11308, EC 3.2.1.4). Catalysed by endoglucanase: egl, bglC, XCAW_00752, egl2.
* Starch <=> Dextrin + Maltose (R02112, EC 3.2.1.1). Catalysed by alpha-amylase: amyA (XCAW_03784); maltose alpha-D-glucosyltransferase / alpha-amylase: XCAW_00549.
* Maltose => D-Glucose. Maltose + H2O <=> 2 D-Glucose (R00028, EC 3.2.1.20). Catalysed by alpha-glucosidase: susB (XCAW_01013), XCAW_02280, amyA (XCAW_02284), amyA (XCAW_02627).
* Maltose <=> alpha,alpha-Trehalose (R01557, EC 5.4.99.16). Catalysed by maltose alpha-D-glucosyltransferase / alpha-amylase: XCAW_00549.
* Maltose => D-Glucose + Amylose. Amylose + n D-Glucose <=> n Maltose (R05196, EC 2.4.1.25). Catalysed by 4-alpha-glucanotransferase: malQ.
* Maltodextrin => Maltose. Maltodextrin + H2O <=> Maltose (R11262, EC 3.2.1.1). Catalysed by alpha-amylase: amyA; maltose alpha-D-glucosyltransferase / alpha-amylase: XCAW_00549.
* Sucrose => D-Glucose + D-Fructose. Sucrose + H2O <=> D-Fructose + D-Glucose (R00801, EC 3.2.1.20). Catalysed by alpha-glucosidase: susB, XCAW_02280, amyA.
* D-Fructose => D-Fructose 6-phosphate. ATP + D-Fructose <=> ADP + D-Fructose 6-phosphate (R00760, EC 2.7.1.4). Catalysed by fructokinase: rbsK (XCAW_02768).
* Sucrose => D-Fructose + Amylose. Sucrose + Amylose <=> D-Fructose + Amylose (R01823, EC 2.4.1.4). Catalysed by amylosucrase: amyA (XCAW_04187).
* UDP-glucose => Cellulose. UDP-glucose + Cellulose <=> UDP + Cellulose (R02889, EC 2.4.1.12). Catalysed by cellulose synthase (UDP-forming): bcsA (XCAW_04216).
* beta-D-Glucoside => D-Glucose. beta-D-Glucoside + H2O <=> D-Glucose + ROH (R03527, EC 3.2.1.21). Catalysed by beta-glucosidase: bglX.

This pathway is Starch and sucrose metabolism - Xanthomonas citri subsp. citri Aw12879.
KEGG pathway xci00500
Class: Metabolism > Carbohydrate metabolism
